Cardiolipin Biosynthesis CL(14:1(9Z)/15:1(9Z)/15:1(11Z)/26:1(9Z)) (SMP0010059, PW010917)

Organism: Saccharomyces cerevisiae
Category: Metabolite Pathway / Metabolic

Description:
The biosynthesis of cardiolipin (CL) begins in the endoplasmic reticulum. Glycerone phosphate interacts with an NADPH resulting in the release of NADP and glycerol 3-phosphate. Glycerol 3-phosphate reacts with glycerol-3-phosphate O-acyltransferase resulting in the release of 1-acyl-sn-glycerol 3-phosphate (lysophosphatidic acid or LysoPA). The resulting compound reacts with an acyl-CoA via lysophosphatidate acyltransferase, resulting in the release of a phosphatidic acid (PA or 1,2-diacyl-sn-glycerol 3-phosphate). Phosphatidic acid is transported to the mitochondrial outer membrane. Once in, it gets transported into the mitochondrial inner membrane. The phosphatidic acid reacts with cytidine triphosphate through a phosphatidate cytidyltransferase resulting in the release of a CDP-diacylglycerol (CDP-DG). The resulting compound reacts with a glycerol 3-phosphate through a CDP-diacylglycerol-glycerol-3-phosphate 3-phosphatidyltransferase resulting in the release of cytidine monophosphate and phosphatidylglycerophosphate (PGP). PGP reacts with phosphatidylglycerophosphatase GEP4 resulting in the release of phosphatidylglycerol (PG). PG reacts with a CDP-DG through a cardiolipin synthase resulting in the release of CL and cytidine monophosphate. Cardiolipin remodelling begins with the removal of an acyl chain to form 1-monolysocardiolipin (1-MLCL) via the lipase Cld1p. This is followed by the enzyme Taz1p transferring an acyl chain from a phospholipid (e.g. phosphatidylcholine) to reform cardiolipin.

Proteins:
Glycerol-3-phosphate O-acyltransferase 2 (GPT2, P36148); Glycerol-3-phosphate O-acyltransferase 1 (SCT1, P32784); acyl-CoA:lyso-phospholipid acyltransferase (ALE1, Q08548); Probable 1-acyl-sn-glycerol-3-phosphate acyltransferase (SLC1, P33333); Lipase 4 (TGL4, P36165); Lysophosphatidic acid:oleoyl-CoA acyltransferase 1 (LOA1, Q06508); Lipase 5 (TGL5, Q12043); CDP-diacylglycerol--glycerol-3-phosphate 3-phosphatidyltransferase (PGS1, P25578); Phosphatidate cytidylyltransferase, mitochondrial (TAM41, P53230); Phosphatidylglycerophosphatase GEP4, mitochondrial (GEP4, P38812); Protein UPS1, mitochondrial (UPS1, Q05776); Mitochondrial distribution and morphology protein 34 (MDM34, P53083); Phosphatidate cytidylyltransferase (CDS1, P38221); Mitochondrial distribution and morphology protein 35 (MDM35, O60200); Maintenance of mitochondrial morphology protein 1 (MMM1, P41800); Mitochondrial distribution and morphology protein 10 (MDM10, P18409); Mitochondrial distribution and morphology protein 12 (MDM12, Q92328); Cardiolipin synthase (CMP-forming) (CRD1, Q07560); lipase Cldp1 (CENPK1137D_3078, N1P9W4); transacylase Taz1p (CENPK1137D_1833, N1NWI7)

Metabolites:
(2E)-Hexadecenoyl-CoA; 1-MLCL(0:0/16:0/16:0/16:0); 1-palmitoylglycerol 3-phosphate; 2-MLCL(16:0/16:0/16:0/0:0); CDP-DG(14:1(9Z)/15:1(9Z)); CDP-DG(15:1(11Z)/26:1(9Z)); CL(14:1(9Z)/15:1(9Z)/15:1(11Z)/26:1(9Z)); Coenzyme A; Cytidine monophosphate; Cytidine triphosphate; Glycerol 3-phosphate; Glycerone phosphate; Hydrogen Ion; NADP; NADPH; PA(14:1(9Z)/15:1(9Z)); PG(16:0/16:0); PGP(16:0/16:0); Palmityl-CoA; Phosphate; Pyrophosphate; Water

Reactions:
1. Hydrogen Ion + Glycerone phosphate + NADPH => NADP + Glycerol 3-phosphate
2. (2E)-Hexadecenoyl-CoA + Glycerol 3-phosphate => Coenzyme A + 1-palmitoylglycerol 3-phosphate; catalyst: Glycerol-3-phosphate O-acyltransferase (GPT2, SCT1)
3. Palmityl-CoA + 1-palmitoylglycerol 3-phosphate => Coenzyme A + PA(14:1(9Z)/15:1(9Z)); catalyst: oleoyl-CoA: lysophosphatidate acyltransferase (LOA1, ALE1, TGL4, SLC1, TGL5)
4. Transport: PA(14:1(9Z)/15:1(9Z)) [Mitochondrial Outer Membrane] => PA(14:1(9Z)/15:1(9Z)) [Inner Membrane]; transporter: Ups1/Mdm35p heterodimer (UPS1, MDM35)
5. Transport: PA(14:1(9Z)/15:1(9Z)) [Endoplasmic Reticulum] => PA(14:1(9Z)/15:1(9Z)) [Mitochondrial Outer Membrane]; transporter: ERMES COMPLEX (MMM1, MDM12, MDM10, MDM34)
6. Cytidine triphosphate + PA(14:1(9Z)/15:1(9Z)) + Hydrogen Ion => Pyrophosphate + CDP-DG(14:1(9Z)/15:1(9Z)); catalyst: Phosphatidate cytidylyltransferase (CDS1, TAM41); EC 2.7.7.41
7. Glycerol 3-phosphate + CDP-DG(14:1(9Z)/15:1(9Z)) => Cytidine monophosphate + PGP(16:0/16:0) + Hydrogen Ion; catalyst: CDP-diacylglycerol--glycerol-3-phosphate 3-phosphatidyltransferase (PGS1); EC 2.7.8.5
8. Water + PGP(16:0/16:0) => PG(16:0/16:0) + Phosphate; catalyst: Phosphatidylglycerophosphatase GEP4, mitochondrial (GEP4); EC 3.1.3.27
9. PG(16:0/16:0) + CDP-DG(15:1(11Z)/26:1(9Z)) => Cytidine monophosphate + Hydrogen Ion + CL(14:1(9Z)/15:1(9Z)/15:1(11Z)/26:1(9Z)); catalyst: Cardiolipin synthase (CMP-forming) (CRD1); EC 2.7.8.41
10. CL(14:1(9Z)/15:1(9Z)/15:1(11Z)/26:1(9Z)) => CL(14:1(9Z)/15:1(9Z)/15:1(11Z)/26:1(9Z)) (the change is not specified)
11. CL(14:1(9Z)/15:1(9Z)/15:1(11Z)/26:1(9Z)) => 1-MLCL(0:0/16:0/16:0/16:0); catalyst: lipase Cldp1 (CENPK1137D_3078)
12. 1-MLCL(0:0/16:0/16:0/16:0) => 2-MLCL(16:0/16:0/16:0/0:0)
13. 2-MLCL(16:0/16:0/16:0/0:0) => 2-MLCL(16:0/16:0/16:0/0:0) (the change is not specified)
14. 2-MLCL(16:0/16:0/16:0/0:0) => CL(14:1(9Z)/15:1(9Z)/15:1(11Z)/26:1(9Z)); catalyst: transacylase Taz1p (CENPK1137D_1833)

References:
PMID 8196651, PMID 7961476, PMID 15210723, PMID 7476212, PMID 8789261, PMID 9169874, PMID 11544256, PMID 8196765, PMID 24374639, PMID 7608137, PMID 1332308, PMID 8972579, PMID 8203164